Reactions with no subsystem in an organism or community that the file does not name (part 4 of 4)
Subsystem of BiGG (Jingyi-Cai/OptME), a genome-scale metabolic model of an organism or community that the file does not name. It holds 885 reactions.

677. Dodecaprenyl-diphosphatesynthase
   8 Isopentenyl diphosphate + Trans,trans,cis-Geranylgeranyl diphosphate → Dodecaprenyldiphosphate + 8 Diphosphate  (cytosol)

678. Dodecaprenyl-diphosphatereductase
   Dodecaprenyldiphosphate + H+ + Nicotinamide adenine dinucleotide phosphate - reduced ⇌ Dolichol(12subunits)diphosphate + Nicotinamide adenine dinucleotide phosphate  (cytosol)

679. Dolicholdiphosphatephosphatase(12subunit)
   Dolichol(12subunits)diphosphate + H2O → Dolichol(12subunits)phosphate + H+ + Phosphate  (cytosol)

680. Dolichyl-phosphate(12subunits)D-mannosyltransferase
   Dolichol(12subunits)phosphate + GDP-D-mannose → Dolichylphosphate(12subunits)D-mannose + GDP  (cytosol)

681. GLCNACPT dolp12
   Dolichol(12subunits)phosphate + UDP-N-acetyl-D-glucosamine → N-Acetyl-D-glucosaminyl diphosphodolichol(12) + UMP  (cytosol)

682. UDP-GlcNAc:N-acetyl-D-glucosaminyl diphosphodolichol N-acetyl-D-glucosaminyltransferase
   N-Acetyl-D-glucosaminyl diphosphodolichol(12) + UDP-N-acetyl-D-glucosamine → N,N-Diacetylchitobiosyl diphosphodolichol PP-Dol12(-a1)GlcNAc(4-b1)GlcNAc + H+ + UDP  (cytosol)

683. DOLASNT12
   Asn X Ser FSLASH Thr l + N,N-Diacetylchitobiosyl diphosphodolichol PP-Dol12(-a1)GlcNAc(4-b1)GlcNAc → Dolichol(12subunits)diphosphate + (alpha-D-Glucosyl)3-(alpha-D-mannosyl)8-beta-D-mannosyl-diacetylchitobiosyl-L-asparagine (protein) + H+  (cytosol)

684. Dihydooroticaciddehydrogenase(quinone8)
   (S)-Dihydroorotate + Ubiquinone-8 → Orotate + Ubiquinol-8  (mitochondrion)

685. Dephospho-CoAkinase,apicoplast
   ATP + Dephospho-CoA → ADP + Coenzyme A + H+  (chloroplast)

686. 3-hydroxyacyl-CoAdehydratase
   3-Methylbut-2-enoyl-CoA + H2O → 3-Hydroxyisovaleryl-CoA  (cytosol)

687. Glycinehydroxymethyltransferase,reversible,apicoplast
   L-Serine + 5,6,7,8-Tetrahydrofolate ⇌ Glycine + H2O + 5,10-Methylenetetrahydrofolate  (chloroplast)

688. Glycerol-3-phosphateacyltransferase(C16:0)
   Glycerol 3-phosphate + Palmitoyl-CoA (n-C16:0CoA) → Lysophosphatidic acid(plasmodium,C16:0) + Coenzyme A  (cytosol)

689. 1-acylglycerol-3-phosphateO-acyl transferase1(C16:0,C18:2)
   Lysophosphatidic acid(plasmodium,C16:0) + Linoleic coenzyme A → Coenzyme A + Phosphatidic acid(plasmodium,C16:0,C18:2)  (cytosol)

690. Phosphatidic acid phosphatase(C16:0,C18:2)
   H2O + Phosphatidic acid(plasmodium,C16:0,C18:2) → Diacylglycerol(plasmodium,C16:0,C18:2) + Phosphate  (cytosol)

691. Ethanolamine phosphotransferase(C16:0,C18:2)
   CDPethanolamine + Diacylglycerol(plasmodium,C16:0,C18:2) → CMP + H+ + Phosphatidyl ethanolamine(plasmodium,C16:0,C18:2)  (cytosol)

692. Phosphatidyl ethanolamine phospholipaseC(C16:0,C18:2)
   H2O + Phosphatidyl ethanolamine(plasmodium,C16:0,C18:2) → Diacylglycerol(plasmodium,C16:0,C18:2) + Ethanolamine phosphate + H+  (cytosol)

693. Diacylglycerol Kinase(C16:0,C18:2)
   ATP + Diacylglycerol(plasmodium,C16:0,C18:2) → ADP + H+ + Phosphatidic acid(plasmodium,C16:0,C18:2)  (cytosol)

694. Choline phosphotransferase(C16:0,C18:2)
   CDPcholine + Diacylglycerol(plasmodium,C16:0,C18:2) → CMP + H+ + Phosphatidyl choline(plasmodium,C16:0,C18:2)  (cytosol)

695. Phosphatidyl cholinephospho lipaseC(C16:0,C18:2)
   H2O + Phosphatidyl choline(plasmodium,C16:0,C18:2) → Choline phosphate + Diacylglycerol(plasmodium,C16:0,C18:2) + H+  (cytosol)

696. Phospholipase A2(C16:0,C18:2)
   H2O + Phosphatidyl choline(plasmodium,C16:0,C18:2) → H+ + Linoleic acid (all cis C18:2) n-6 + Lysophosphatidyl choline(plasmodium,C16:0)  (cytosol)

697. Lysophospholipase(lysophosphatidyl choline,C16:0)
   H2O + Lysophosphatidyl choline(plasmodium,C16:0) → Sn-Glycero-3-phosphocholine + H+ + Hexadecanoate (n-C16:0)  (cytosol)

698. Phosphatidyl choline-sterolO-acyl transferase
   Chsterol c + Phosphatidyl choline(plasmodium,C16:0,C18:2) → Lysophosphatidyl choline(plasmodium,C18:2) + (chole)sterol ester  (cytosol)

699. Phospholipase A2(C16:0,C18:2)
   H2O + Phosphatidyl ethanolamine(plasmodium,C16:0,C18:2) → H+ + Linoleic acid (all cis C18:2) n-6 + Lysophosphatidyl ethanolamine(plasmodium,C16:0)  (cytosol)

700. Lysophospholipase(lysophosphatidyl ethanolamine,C16:0)
   H2O + Lysophosphatidyl ethanolamine(plasmodium,C16:0) → Sn-Glycero-3-phosphoethanolamine + H+ + Hexadecanoate (n-C16:0)  (cytosol)

701. 1-acylglycerol-3-phosphateO-acyltransferase 1(C16:0,C20:4)
   Lysophosphatidic acid(plasmodium,C16:0) + C20:4-CoA → Coenzyme A + Phosphatidic acid(plasmodium,C16:0,C20:4)  (cytosol)

702. Phosphatidic acid phosphatase(C16:0,C20:4)
   H2O + Phosphatidic acid(plasmodium,C16:0,C20:4) → Diacylglycerol(plasmodium,C16:0,C20:4) + Phosphate  (cytosol)

703. Choline phospho transferase(C16:0,C20:4)
   CDPcholine + Diacylglycerol(plasmodium,C16:0,C20:4) → CMP + H+ + Phosphatidyl choline(plasmodium,C16:0,C20:4)  (cytosol)

704. Phospholipase A2(C16:0,C20:4)
   H2O + Phosphatidyl choline(plasmodium,C16:0,C20:4) → H+ + Hexadecanoate (n-C16:0) + Lysophosphatidyl choline(plasmodium,C20:4)  (cytosol)

705. Lysophospholipase(C20:4)
   H2O + Lysophosphatidyl choline(plasmodium,C20:4) → Arachidonic acid + Sn-Glycero-3-phosphocholine + H+  (cytosol)

706. Phosphatidyl choline-sterolO-acyl transferase
   Chsterol c + Phosphatidyl choline(plasmodium,C16:0,C20:4) → Lysophosphatidyl choline(plasmodium,C20:4) + (chole)sterol ester  (cytosol)

707. Phospholipase A2(C16:0,C20:4)
   H2O + Phosphatidyl choline(plasmodium,C16:0,C20:4) → Arachidonic acid + H+ + Lysophosphatidyl choline(plasmodium,C16:0)  (cytosol)

708. Diacylglycerol Kinase(C16:0,C20:4)
   ATP + Diacylglycerol(plasmodium,C16:0,C20:4) → ADP + H+ + Phosphatidic acid(plasmodium,C16:0,C20:4)  (cytosol)

709. 1-acylglycerol-3-phosphateO-acyl transferase1(C16:0,C16:0)
   Lysophosphatidic acid(plasmodium,C16:0) + Palmitoyl-CoA (n-C16:0CoA) → Coenzyme A + Phosphatidic acid(plasmodium,C16:0,C16:0)  (cytosol)

710. Phosphatidate cytidyly transferase(C16:0,C16:0)
   CTP + H+ + Phosphatidic acid(plasmodium,C16:0,C16:0) → CDP diacylglycerol(plasmodium,C16:0,C16:0) + Diphosphate  (cytosol)

711. Phosphatidylinositol synthase(plasmodium,C16:0,C16:0)
   CDP diacylglycerol(plasmodium,C16:0,C16:0) + Myo-Inositol ⇌ CMP + H+ + Phosphatidyl inositol(plasmodium,C16:0,C16:0)  (cytosol)

712. Phosphatidic acid phosphatase(C16:0,C16:0)
   H2O + Phosphatidic acid(plasmodium,C16:0,C16:0) → Diacylglycerol(plasmodium,C16:0,C16:0) + Phosphate  (cytosol)

713. Diacylglycerol Kinase(C16:0,C16:0)
   ATP + Diacylglycerol(plasmodium,C16:0,C16:0) → ADP + H+ + Phosphatidic acid(plasmodium,C16:0,C16:0)  (cytosol)

714. Choline phosphotransferase(C16:0,C16:0)
   CDPcholine + Diacylglycerol(plasmodium,C16:0,C16:0) → CMP + H+ + Phosphatidyl choline(plasmodium,C16:0,C16:0)  (cytosol)

715. Phosphatidyl cholinephospho lipaseC(C16:0,C16:0)
   H2O + Phosphatidyl choline(plasmodium,C16:0,C16:0) → Choline phosphate + Diacylglycerol(plasmodium,C16:0,C16:0) + H+  (cytosol)

716. Ethanolamine phosphotransferase(C16:0,C16:0)
   CDPethanolamine + Diacylglycerol(plasmodium,C16:0,C16:0) → CMP + H+ + Phosphatidyl ethanolamine(plasmodium,C16:0,C16:0)  (cytosol)

717. Phosphatidyl ethanolamine phospholipaseC(C16:0,C16:0)
   H2O + Phosphatidyl ethanolamine(plasmodium,C16:0,C16:0) → Diacylglycerol(plasmodium,C16:0,C16:0) + Ethanolamine phosphate + H+  (cytosol)

718. Phospholipase A2(C16:0,C16:0)
   H2O + Phosphatidyl ethanolamine(plasmodium,C16:0,C16:0) → H+ + Hexadecanoate (n-C16:0) + Lysophosphatidyl ethanolamine(plasmodium,C16:0)  (cytosol)

719. Phospholipase A2(C16:0,C16:0)
   H2O + Phosphatidyl choline(plasmodium,C16:0,C16:0) → H+ + Hexadecanoate (n-C16:0) + Lysophosphatidyl choline(plasmodium,C16:0)  (cytosol)

720. 1-acylglycerol-3-phosphateO-acyl transferase1(C16:0,C18:0)
   Lysophosphatidic acid(plasmodium,C16:0) + Stearoyl-CoA (n-C18:0CoA) → Coenzyme A + Phosphatidic acid(plasmodium,C16:0,C18:0)  (cytosol)

721. Phosphatidate cytidyly transferase(C16:0,C18:0)
   CTP + H+ + Phosphatidic acid(plasmodium,C16:0,C18:0) → CDP diacylglycerol(plasmodium,C16:0,C18:0) + Diphosphate  (cytosol)

722. Phosphatidylinositol synthase(plasmodium,C16:0,C18:0)
   CDP diacylglycerol(plasmodium,C16:0,C18:0) + Myo-Inositol ⇌ CMP + H+ + Phosphatidyl inositol(plasmodium,C16:0,C18:0)  (cytosol)

723. Phosphatidic acid phosphatase(C16:0,C18:0)
   H2O + Phosphatidic acid(plasmodium,C16:0,C18:0) → Diacylglycerol(plasmodium,C16:0,C18:0) + Phosphate  (cytosol)

724. Choline phospho transferase(C16:0,C18:0)
   CDPcholine + Diacylglycerol(plasmodium,C16:0,C18:0) → CMP + H+ + Phosphatidyl choline(plasmodium,C16:0,C18:0)  (cytosol)

725. Diacylglycerolacyltransferase
   Diacylglycerol(plasmodium,C16:0,C18:0) + Stearoyl-CoA (n-C18:0CoA) → Coenzyme A + 1-hexadecanoyl-2,3-dioctadecanoyl-sn-glycerol  (cytosol)

726. Triacylglycerol acyl hydrolase(16:0/18:0/18:0)
   H2O + 1-hexadecanoyl-2,3-dioctadecanoyl-sn-glycerol → Diacylglycerol(plasmodium,C16:0,C18:0) + H+ + Octadecanoate (n-C18:0)  (cytosol)

727. Diacylglycerol Kinase(C16:0,C18:0)
   ATP + Diacylglycerol(plasmodium,C16:0,C18:0) → ADP + H+ + Phosphatidic acid(plasmodium,C16:0,C18:0)  (cytosol)

728. 1-acylglycerol-3-phosphateO-acyl transferase1(C16:0,C18:1)
   Lysophosphatidic acid(plasmodium,C16:0) + Octadecenoyl-CoA (n-C18:1CoA) → Coenzyme A + Phosphatidic acid(plasmodium,C16:0,C18:1)  (cytosol)

729. Phosphatidic acid phosphatase(C16:0,C18:1)
   H2O + Phosphatidic acid(plasmodium,C16:0,C18:1) → Diacylglycerol(plasmodium,C16:0,C18:1) + Phosphate  (cytosol)

730. Choline phosphotransferase(C16:0,C18:1)
   CDPcholine + Diacylglycerol(plasmodium,C16:0,C18:1) → CMP + H+ + Phosphatidyl choline(plasmodium,C16:0,C18:1)  (cytosol)

731. Phospholipase A2(C16:0,C18:1)
   H2O + Phosphatidyl choline(plasmodium,C16:0,C18:1) → H+ + Lysophosphatidyl choline(plasmodium,C16:0) + Octadecenoate (n-C18:1)  (cytosol)

732. Phosphatidyl choline-sterolO-acyl transferase
   Chsterol c + Phosphatidyl choline(plasmodium,C16:0,C18:1) → Lysophosphatidyl choline(plasmodium,C18:1) + (chole)sterol ester  (cytosol)

733. Phosphatidyl cholinephospho lipaseC(C16:0,C18:1)
   H2O + Phosphatidyl choline(plasmodium,C16:0,C18:1) → Choline phosphate + Diacylglycerol(plasmodium,C16:0,C18:1) + H+  (cytosol)

734. Ethanolamine phosphotransferase(C16:0,C18:1)
   CDPethanolamine + Diacylglycerol(plasmodium,C16:0,C18:1) → CMP + H+ + Phosphatidyl ethanolamine(plasmodium,C16:0,C18:1)  (cytosol)

735. Phosphatidyl ethanolamine phospholipaseC(C16:0,C18:1)
   H2O + Phosphatidyl ethanolamine(plasmodium,C16:0,C18:1) → Diacylglycerol(plasmodium,C16:0,C18:1) + Ethanolamine phosphate + H+  (cytosol)

736. Diacylglycerol Kinase(C16:0,C18:1)
   ATP + Diacylglycerol(plasmodium,C16:0,C18:1) → ADP + H+ + Phosphatidic acid(plasmodium,C16:0,C18:1)  (cytosol)

737. Phosphatidate cytidyly transferase(C16:0,C18:1)
   CTP + H+ + Phosphatidic acid(plasmodium,C16:0,C18:1) → CDP diacylglycerol(plasmodium,C16:0,C18:1) + Diphosphate  (cytosol)

738. Phosphatidyl-CMP:glycerophosphate phosphatidyl transferase
   CDP diacylglycerol(plasmodium,C16:0,C18:1) + Glycerol 3-phosphate → CMP + H+ + Phosphatidyl glycerophsophate(plasmodium)  (cytosol)

739. Phosphatidyl glycerol phosphate phosphatase
   H2O + Phosphatidyl glycerophsophate(plasmodium) → Phosphatidyl glycerol(plasmodium) + Phosphate  (cytosol)

740. Phosphatidylinositol synthase(plasmodium,C16:0,C18:1)
   CDP diacylglycerol(plasmodium,C16:0,C18:1) + Myo-Inositol ⇌ CMP + H+ + Phosphatidyl inositol(plasmodium,C16:0,C18:1)  (cytosol)

741. Phosphatidyl inositol3-kinase(C16:0,C18:1)
   ATP + Phosphatidyl inositol(plasmodium,C16:0,C18:1) → ADP + H+ + 1-Phosphatidyl-1D-myo-inositol3-phosphate(plasmodium,C16:0,C18:1)  (cytosol)

742. Phosphatidyl inositol3-phosphate5-kinase(C16:0,C18:1)EC.2.7.1.68
   ATP + 1-Phosphatidyl-1D-myo-inositol3-phosphate(plasmodium,C16:0,C18:1) → ADP + H+ + Phosphatidylinositol 3,4-bisphosphate(plasmodium,C16:0,C18:1)  (cytosol)

743. Phosphatidyl inositol3,4,5triphosphate(C16:0,C18:1)
   ATP + Phosphatidylinositol 3,4-bisphosphate(plasmodium,C16:0,C18:1) → ADP + H+ + Phosphatidylinositol 3,4,5-trisphosphate(plasmodium,C16:0,C18:1)  (cytosol)

744. Phosphatidyl inositol 4-kinase(C16:0,C18:1)
   ATP + Phosphatidyl inositol(plasmodium,C16:0,C18:1) → ADP + H+ + 1-Phosphatidyl-1D-myo-inositol4-phosphate(plasmodium,C16:0,C18:1)  (cytosol)

745. Phosphatidyl inositol 4-phosphate5-kinase(C16:0,C18:1)
   ATP + 1-Phosphatidyl-1D-myo-inositol4-phosphate(plasmodium,C16:0,C18:1) → ADP + H+ + Phosphatidyl inositol4,5-bisphosphate(plasmodium,C16:0,C18:1)  (cytosol)

746. Phosphatidyl inositol 4,5-bisphosphatephospholipase C(C16:0,C18:1)
   H2O + Phosphatidyl inositol4,5-bisphosphate(plasmodium,C16:0,C18:1) → Diacylglycerol(plasmodium,C16:0,C18:1) + H+ + 1D myo Inositol 1 4 5 trisphosphate  (cytosol)

747. 1,2-diacyl-sn-glycerolacyl hydrolase(C16:0,C18:1)
   Diacylglycerol(plasmodium,C16:0,C18:1) + H2O → H+ + 1-monoacylglycerol (16:0) + Octadecenoate (n-C18:1)  (cytosol)

748. Phosphatidyl inositol3-phosphate4-kinase(C16:0,C18:1)
   ATP + 1-Phosphatidyl-1D-myo-inositol4-phosphate(plasmodium,C16:0,C18:1) → ADP + H+ + Phosphatidylinositol 3,4-bisphosphate(plasmodium,C16:0,C18:1)  (cytosol)

749. Phospholipase A2(C16:0,C18:1)
   H2O + Phosphatidyl ethanolamine(plasmodium,C16:0,C18:1) → H+ + Lysophosphatidyl ethanolamine(plasmodium,C16:0) + Octadecenoate (n-C18:1)  (cytosol)

750. Glycerol-3-phosphateacyltransferase(C18:0)
   Glycerol 3-phosphate + Stearoyl-CoA (n-C18:0CoA) → Lysophosphatidic acid(plasmodium,C18:0) + Coenzyme A  (cytosol)

751. 1-acylglycerol-3-phosphateO-acyl transferase1(C18:0,C18:1)
   Lysophosphatidic acid(plasmodium,C18:0) + Octadecenoyl-CoA (n-C18:1CoA) → Coenzyme A + Phosphatidic acid(plasmodium,C18:0,C18:1)  (cytosol)

752. Phosphatidate cytidyly transferase(C18:0,C18:1)
   CTP + H+ + Phosphatidic acid(plasmodium,C18:0,C18:1) → CDP diacylglycerol(plasmodium,C18:0,C18:1) + Diphosphate  (cytosol)

753. Phosphatidylinositol synthase(plasmodium,C18:0,C18:1)
   CDP diacylglycerol(plasmodium,C18:0,C18:1) + Myo-Inositol ⇌ CMP + H+ + Phosphatidyl inositol(plasmodium,C18:0,C18:1)  (cytosol)

754. Phosphatidyl inositol N-acetylglucosaminyl transferase(plasmodium,C18:0,C18:1)
   Phosphatidyl inositol(plasmodium,C18:0,C18:1) + UDP-N-acetyl-D-glucosamine → N-Acetyl-D-glucosaminyl phosphatidyl inositol(plasmodium,C18:0,C18:1) + H+ + UDP  (cytosol)

755. N-acetylglucosaminyl phosphatidylinositol deacetylase(plasmodium,C18:0,C18:1)
   N-Acetyl-D-glucosaminyl phosphatidyl inositol(plasmodium,C18:0,C18:1) + H2O → Acetate + D-glucosaminyl phosphatidyl inositol(plasmodium,C18:0,C18:1)  (cytosol)

756. Glucosaminylphosphatidylinositolacetyltransferase(plasmodium,C18:0,C18:1,C16:0)
   D-glucosaminyl phosphatidyl inositol(plasmodium,C18:0,C18:1) + Palmitoyl-CoA (n-C16:0CoA) → Coenzyme A + Glucosaminyl-acylphosphatidyl inositol(plasmodium,C18:0,C18:1,inositol-C16:0)  (cytosol)

757. Phosphatidyl inositol3-kinase(C18:0,C18:1)
   ATP + Phosphatidyl inositol(plasmodium,C18:0,C18:1) → ADP + H+ + 1-Phosphatidyl-1D-myo-inositol3-phosphate(plasmodium,C18:0,C18:1)  (cytosol)

758. Phosphatidyl inositol3-phosphate5-kinase(C18:0,C18:1)
   ATP + 1-Phosphatidyl-1D-myo-inositol3-phosphate(plasmodium,C18:0,C18:1) → ADP + H+ + Phosphatidylinositol 3,4-bisphosphate(plasmodium,C18:0,C18:1)  (cytosol)

759. Phosphatidyl inositol3,4,5triphosphate(C18:0,C18:1)
   ATP + Phosphatidylinositol 3,4-bisphosphate(plasmodium,C18:0,C18:1) → ADP + H+ + Phosphatidylinositol 3,4,5-trisphosphate(plasmodium,C18:0,C18:1)  (cytosol)

760. Phosphatidyl inositol 4-kinase(C18:0,C18:1)
   ATP + Phosphatidyl inositol(plasmodium,C18:0,C18:1) → ADP + H+ + 1-Phosphatidyl-1D-myo-inositol4-phosphate(plasmodium,C18:0,C18:1)  (cytosol)

761. Phosphatidyl inositol 4-phosphate5-kinase(C18:0,C18:1)
   ATP + 1-Phosphatidyl-1D-myo-inositol4-phosphate(plasmodium,C18:0,C18:1) → ADP + H+ + Phosphatidyl inositol4,5-bisphosphate(plasmodium,C18:0,C18:1)  (cytosol)

762. Phosphatidyl inositol 4,5-bisphosphatephospholipase C(C18:0,C18:1)
   H2O + Phosphatidyl inositol4,5-bisphosphate(plasmodium,C18:0,C18:1) → Diacylglycerol(plasmodium,C18:0,C18:1) + H+ + 1D myo Inositol 1 4 5 trisphosphate  (cytosol)

763. Diacylglycerol acyl transferase
   Diacylglycerol(plasmodium,C18:0,C18:1) + Palmitoyl-CoA (n-C16:0CoA) → Coenzyme A + Triacylglycerol(18:0/18:1(9Z)/16:0) or 1-palmitoyl-2-stearoyl-3-oleoyl-glycerol  (cytosol)

764. Triacylglycerol acyl hydrolase(18:0/18:1(9Z)/16:0)
   H2O + Triacylglycerol(18:0/18:1(9Z)/16:0) or 1-palmitoyl-2-stearoyl-3-oleoyl-glycerol → Diacylglycerol(plasmodium,C18:0,C18:1) + H+ + Hexadecanoate (n-C16:0)  (cytosol)

765. Diacylglycerol Kinase(C18:0,C18:1)
   ATP + Diacylglycerol(plasmodium,C18:0,C18:1) → ADP + H+ + Phosphatidic acid(plasmodium,C18:0,C18:1)  (cytosol)

766. Phosphatidic acid phosphatase(C18:0,C18:1)
   H2O + Phosphatidic acid(plasmodium,C18:0,C18:1) → Diacylglycerol(plasmodium,C18:0,C18:1) + Phosphate  (cytosol)

767. 1,2-diacyl-sn-glycerolacyl hydrolase(C18:0,C18:1)
   Diacylglycerol(plasmodium,C18:0,C18:1) + H2O → H+ + 1-monoacylglycerol (18:0) + Octadecenoate (n-C18:1)  (cytosol)

768. Phosphatidyl inositol3-phosphate4-kinase(C18:0,C18:1)
   ATP + 1-Phosphatidyl-1D-myo-inositol4-phosphate(plasmodium,C18:0,C18:1) → ADP + H+ + Phosphatidylinositol 3,4-bisphosphate(plasmodium,C18:0,C18:1)  (cytosol)

769. 1-acylglycerol-3-phosphateO-acyl transferase1(C18:0,C18:0)
   Lysophosphatidic acid(plasmodium,C18:0) + Stearoyl-CoA (n-C18:0CoA) → Coenzyme A + Phosphatidic acid(plasmodium,C18:0,C18:0)  (cytosol)

770. Phosphatidate cytidyly transferase(C18:0,C18:0)
   CTP + H+ + Phosphatidic acid(plasmodium,C18:0,C18:0) → CDP diacylglycerol(plasmodium,C18:0,C18:0) + Diphosphate  (cytosol)

771. Phosphatidylinositol synthase(plasmodium,C18:0,C18:0)
   CDP diacylglycerol(plasmodium,C18:0,C18:0) + Myo-Inositol ⇌ CMP + H+ + Phosphatidyl inositol(plasmodium,C18:0,C18:0)  (cytosol)

772. Phosphatidic acid phosphatase(C18:0,C18:0)
   H2O + Phosphatidic acid(plasmodium,C18:0,C18:0) → Diacylglycerol(plasmodium,C18:0,C18:0) + Phosphate  (cytosol)

773. Diacylglycerol acyl transferase
   Diacylglycerol(plasmodium,C18:0,C18:0) + Octadecenoyl-CoA (n-C18:1CoA) → Coenzyme A + 1,2-dioctadecanoyl-3-(9Z-octadecenoyl)-sn-glycerol  (cytosol)

774. Triacylglycerol acyl hydrolase(18:1/18:2/18:2)
   H2O + 1,2-dioctadecanoyl-3-(9Z-octadecenoyl)-sn-glycerol → Diacylglycerol(plasmodium,C18:0,C18:0) + H+ + Octadecenoate (n-C18:1)  (cytosol)

775. Diacylglycerol Kinase(C18:0,C18:0)
   ATP + Diacylglycerol(plasmodium,C18:0,C18:0) → ADP + H+ + Phosphatidic acid(plasmodium,C18:0,C18:0)  (cytosol)

776. 1-acylglycerol-3-phosphate O-acyltransferase 1(C18:0,C20:4)
   Lysophosphatidic acid(plasmodium,C18:0) + C20:4-CoA → Coenzyme A + Phosphatidic acid(plasmodium,C18:0,C20:4)  (cytosol)

777. Phosphatidatecytidylyl transferase(C18:0,C20:4)
   CTP + H+ + Phosphatidic acid(plasmodium,C18:0,C20:4) → CDP diacylglycerol(plasmodium,C18:0,C20:4) + Diphosphate  (cytosol)

778. Lipoate-ATP adenylate transferase(mitochondrial)
   ATP + Lipoate → Lipoyl-AMP + Diphosphate  (mitochondrion)

779. Lipoyl-adenylate protein ligase(mitochondrial)
   Lipoyl-AMP → AMP + Lipoate (protein bound)  (mitochondrion)

780. Malate dehydrogenase(ubiquinone 8 as acceptor)
   L-Malate + Ubiquinone-8 → Oxaloacetate + Ubiquinol-8  (mitochondrion)

781. Methylglyoxal synthase(apicoplast)
   Dihydroxyacetone phosphate → Methylglyoxal + Phosphate  (chloroplast)

782. Nitrate reductase(NADPH),mitochondrial
   H+ + Nicotinamide adenine dinucleotide phosphate - reduced + Nitrate → H2O + Nicotinamide adenine dinucleotide phosphate + Nitrite  (mitochondrion)

783. Nitrite Reductase(NADH),mitochondrial
   5 H+ + 3 Nicotinamide adenine dinucleotide - reduced + Nitrite → 2 H2O + 3 Nicotinamide adenine dinucleotide + Ammonium  (mitochondrion)

784. Adenosine tetraphosphate hydrolase
   H2O + Adenosinetetraphosphate → ATP + H+ + Phosphate  (cytosol)

785. Phosphoethanolamine methyl transferase(golgi)
   3 S-Adenosyl-L-methionine + Ethanolamine phosphate → 3 S-Adenosyl-L-homocysteine + Choline phosphate + 3 H+  (Golgi apparatus)

786. Protoporphyrinogen oxidase(anaerobic),mitochondrial
   3 Fumarate + Protoporphyrinogen IX → Protoporphyrin + 3 Succinate  (mitochondrion)

787. Protoporphyrinogen oxidase(anaerobic),mitochondrial
   3 Nicotinamide adenine dinucleotide + Protoporphyrinogen IX → 3 H+ + 3 Nicotinamide adenine dinucleotide - reduced + Protoporphyrin  (mitochondrion)

788. Protoporphyrinogen oxidase(anaerobic),mitochondrial
   3 Nicotinamide adenine dinucleotide phosphate + Protoporphyrinogen IX → 3 H+ + 3 Nicotinamide adenine dinucleotide phosphate - reduced + Protoporphyrin  (mitochondrion)

789. Succinate dehydrogenase(ubiquinone-8),mitochondrial
   Flavin adenine dinucleotide reduced + Ubiquinone-8 → Flavin adenine dinucleotide oxidized + Ubiquinol-8  (mitochondrion)

790. Up4Uhydrolase,asymmetrically
   H2O + P1,P4-Bis(5-uridyl)tetraphosphate → 2 H+ + UMP + UTP  (cytosol)

791. CTP synthase (NH3)
   ATP + Ammonia + UTP → ADP + CTP + H+ + Phosphate  (cytosol)

792. Cytidylate kinase (dCMP)
   ATP + CTP + DCMP → ADP + CDP + DCDP  (cytosol) Closed in the default model.

793. CDP Diacylglycerol synthetase Lactis specific
   CTP + H+ + 0.01 Phosphatidic acid Lactis specific → 0.01 CDPdiacylglycerol lactis specific + Diphosphate  (cytosol)

794. Phosphatidylglycerol synthase lactis specific
   0.01 CDPdiacylglycerol lactis specific + Glycerol 3-phosphate ⇌ CMP + H+ + 0.01 Phosphatidylglycerophosphate lactis specific  (cytosol)

795. Phosphatidylglycerol phosphate phosphatase Lactis specific
   H2O + 0.01 Phosphatidylglycerophosphate lactis specific → 0.01 Phospatidylglycerol Lactis specific + Phosphate  (cytosol)

796. Lipoteichoic acid synthase LPL specific
   0.01 Diglucosyl 1 2 diacylglycerol + 0.16 Phospatidylglycerol Lactis specific → 0.16 1 2 diacylglycerol lactis specific + 0.01 Lipoteichoic acid n16 Lactis specific  (cytosol)

797. Diacylglycerol kinase Lactis specific
   0.01 1 2 diacylglycerol lactis specific + ATP → ADP + H+ + 0.01 Phosphatidic acid Lactis specific  (cytosol)

798. Phosphatidic acid phosphatase
   H2O + 0.01 Phosphatidic acid Lactis specific → 0.01 1 2 diacylglycerol lactis specific + Phosphate  (cytosol)

799. UDP glucosyltransferase monoacylglycerol
   0.01 1 2 diacylglycerol lactis specific + UDPglucose → H+ + 0.01 Monoglucosyl 1 2 diacylglycerol + UDP  (cytosol)

800. UDP glucosyltransferase diacylglycerol
   0.01 Monoglucosyl 1 2 diacylglycerol + UDPglucose → 0.01 Diglucosyl 1 2 diacylglycerol + H+ + UDP  (cytosol)

801. 1 2 diacylglycerol 3 glucosyltransferase Lactis specific
   0.01 1 2 diacylglycerol lactis specific + 2 UDPglucose → 0.01 Diglucosyl 1 2 diacylglycerol + 2 H+ + 2 UDP  (cytosol)

802. D Alanine lipoteichoic acid ligase
   0.01 Lipoteichoic acid n16 Lactis specific + 6 D-Alanine + 6 ATP → 0.01 Lipoteichoic acid n16 with 038 ala substitutions + 6 ADP + 6 Phosphate  (cytosol)

803. Galactose lipoteichoic acid ligase
   0.01 Lipoteichoic acid n16 with 038 ala substitutions + 9.8 UDPgalactose → 0.01 Lipoteichoic acid n16 with 0 38 ala and 062 gal + 9.8 H+ + 9.8 UDP  (cytosol)

804. DCTP deaminase
   CTP + H2O → Ammonia + UTP  (cytosol)

805. UTP:Sedoheptulose 7-phosphate 1-phosphotransferase EC:2.7.1.11
   Sedoheptulose 7-phosphate + UTP → Sedoheptulose 1,7-bisphosphate(4-) + H+ + UDP  (cytosol)

806. Dolicholkinase(11subunits)
   CTP + Dolichol(11subunits) → CDP + Dolichol(11subunits)phosphate + H+  (cytosol)

807. Phosphatidatecytidylyl transferase(C18:1,C20:4)
   CTP + H+ + Phosphatidic acid(plasmodium,C18:1,C20:4) → CDP diacylglycerol(plasmodium,C18:1,C20:4) + Diphosphate  (cytosol)

808. Dolicholkinase(12subunits)
   CTP + Dolichol(12subunits) → CDP + Dolichol(12subunits)phosphate + H+  (cytosol)

809. Protein disulfide-isomerase
   Protein disulfide isomerase II (oxidized) + 2 Reduced glutathione → Protein disulfide isomerase II (reduced) + Oxidized glutathione  (endoplasmic reticulum)

810. Sphingosine N-acyltransferase
   Palmitoyl-CoA (n-C16:0CoA) + Sphinganine → Coenzyme A + N-(hexadecanoyl)-sphinganine(dihydroceramide) + H+  (cytosol)

811. Dihydroceramide desaturase(plasmodiumfalciparum)
   N-(hexadecanoyl)-sphinganine(dihydroceramide) + Nicotinamide adenine dinucleotide phosphate → N-(hexadecanoyl)-sphing-4-enine + H+ + Nicotinamide adenine dinucleotide phosphate - reduced  (cytosol)

812. UGCG 18 1 16 0
   N-(hexadecanoyl)-sphing-4-enine + UDPglucose → N-(hexadecanoyl)-1- -glucosyl-sphing-4-enine + H+ + UDP  (cytosol)

813. Cardiolipin Synthase,mitochondria
   2 Phosphatidyl glycerol(plasmodium) → Cardiolipin(plasmodium) + Glycerol  (mitochondrion)

814. Glycerol:NADP+ oxidoreductase Glycerolipid metabolism EC:1.1.1.72 EC:1.1.1.2, EC 1.1.1.21, 1.1.1.372
   Glycerol + Nicotinamide adenine dinucleotide phosphate → D-Glyceraldehyde + H+ + Nicotinamide adenine dinucleotide phosphate - reduced  (mitochondrion)

815. D-Glyceraldehyde:NAD+ oxidoreductase Glycerolipid metabolism EC:1.2.1.3
   D-Glyceraldehyde + H2O + Nicotinamide adenine dinucleotide → (R)-Glycerate + 2 H+ + Nicotinamide adenine dinucleotide - reduced  (mitochondrion)

816. ATP:(R)-glycerate 3-phosphotransferase Glycine, serine and threonine metabolism EC:2.7.1.31
   ATP + (R)-Glycerate → 3-Phospho-D-glycerate + ADP + H+  (mitochondrion)

817. 1,2-diacyl-sn-glycerolacyl hydrolase(18:1,18:1)
   Diacylglycerol(plasmodium,C18:0,C18:2) + H2O → H+ + 1-monoacyl glycerol(18:1) + Octadecenoate (n-C18:1)  (cytosol)

818. 1-acylglycerolacyl hydrolase(18:1(11Z))
   H2O + 1-monoacyl glycerol(18:1) → Glycerol + H+ + Octadecenoate (n-C18:1)  (cytosol)

819. NADPH-u8m
   H+ + Nicotinamide adenine dinucleotide phosphate - reduced + Ubiquinone-8 → Nicotinamide adenine dinucleotide phosphate + Ubiquinol-8  (mitochondrion)

820. Alcohol dehydrogenase  forward rxn  ethanol   acetaldehyde
   Ethanol + Pyrroloquinoline-quinone → Acetaldehyde + Reduced pyrroloquinoline-quinone  (compartment p)

821. Catalase  periplasm
   2 Hydrogen peroxide → 2 H2O + O2  (compartment p)

822. Dihydromonapterin reductase
   Dihydromonapterin + H+ + Nicotinamide adenine dinucleotide - reduced → Nicotinamide adenine dinucleotide + Tetrahydromonapterin  (cytosol)

823. 6-carboxy-5,6,7,8-tetrahydropterin synthase
   2-Amino-4-hydroxy-6-(erythro-1,2,3-trihydroxypropyl)dihydropteridine triphosphate + H2O → 6-carboxy-5,6,7,8-tetrahydropterin + Acetaldehyde + H+ + Inorganic triphosphate  (cytosol)

824. PENAM_1
   H2O + Penicillin G ⇌ 6 Aminopenicillanic acid + H+ + Phenylacetic acid  (compartment p)

825. URCN_2
   Urocanate → 4-Imidazolone-5-propanoate  (cytosol)

826. ECHH 0
   2 Ferredoxin (oxidized) 2[4Fe-4S] + Hydrogen ⇌ 2 Ferredoxin (reduced) 2[4Fe-4S] + 2 H+  (cytosol)

827. NIT n1p4
   32 ATP + 8 Ferredoxin (reduced) 2[4Fe-4S] + 32 H2O + Nitrogen → 32 ADP + 8 Ferredoxin (oxidized) 2[4Fe-4S] + Hydrogen + 6 H+ + 2 Ammonium + 32 Phosphate  (cytosol)

828. EC:2.3.1.26
   Chsterol c + Octadecenoyl-CoA (n-C18:1CoA) → Cholesterol-ester-ol + Coenzyme A  (endoplasmic reticulum)

829. EC:3.1.1.13
   Cholesterol-ester-ol + H2O → Chsterol c + H+ + Octadecenoate (n-C18:1)  (endoplasmic reticulum)

830. EC:2.3.1.26
   Chsterol c + Linoleic coenzyme A → Cholesterol-ester-lin + Coenzyme A  (endoplasmic reticulum)

831. EC:3.1.1.13
   Cholesterol-ester-lin + H2O → Chsterol c + H+ + Linoleic acid (all cis C18:2) n-6  (endoplasmic reticulum)

832. EC:2.3.1.26
   C20:4-CoA + Chsterol c → Cholesterol-ester-arach + Coenzyme A  (endoplasmic reticulum)

833. EC:3.1.1.13
   Cholesterol-ester-arach + H2O → Arachidonic acid + Chsterol c + H+  (endoplasmic reticulum)

834. Sterol O-Acyltransferase
   Chsterol c + Stearoyl-CoA (n-C18:0CoA) → Cholest-5-En-3Beta-Yl Octadecanoate + Coenzyme A  (endoplasmic reticulum)

835. Sterol Esterase
   Cholest-5-En-3Beta-Yl Octadecanoate + H2O → Chsterol c + H+ + Octadecanoate (n-C18:0)  (endoplasmic reticulum)

836. EC:2.3.1.26
   Chsterol c + Palmitoyl-CoA (n-C16:0CoA) → Cholesterol-ester-palm + Coenzyme A  (endoplasmic reticulum)

837. EC:3.1.1.13
   Cholesterol-ester-palm + H2O → Chsterol c + H+ + Hexadecanoate (n-C16:0)  (endoplasmic reticulum)

838. EC:2.3.1.26
   Chsterol c + Trans-Hexadec-2-enoyl-CoA → Cholesterol-ester-palmn + Coenzyme A  (endoplasmic reticulum)

839. EC:3.1.1.13
   Cholesterol-ester-palmn + H2O → Chsterol c + H+ + Hexadecenoate (n-C16:1)  (endoplasmic reticulum)

840. EC:2.3.1.26
   Chsterol c + Gamma-linolenoyl-CoA → Cholesterol-ester-ala + Coenzyme A  (endoplasmic reticulum)

841. EC:3.1.1.13
   Cholesterol-ester-ala + H2O → Chsterol c + H+ + Alpha-Linolenic acid, C18:3, n-3  (endoplasmic reticulum)

842. EC:2.3.1.26
   Chsterol c + Gamma-linolenoyl-CoA → Cholesterol-ester-gla + Coenzyme A  (endoplasmic reticulum)

843. EC:3.1.1.13
   Cholesterol-ester-gla + H2O → Chsterol c + H+ + Gamma-linolenic acid  (endoplasmic reticulum)

844. Glucuronosyltransferase
   3'-carboxy-alpha-chromanol + UDP-D-glucuronate → Alpha-CEHC-glucuronide + UDP  (cytosol)

845. Beta-Glucuronidase
   Alpha-CEHC-glucuronide + H2O ⇌ 3'-carboxy-alpha-chromanol + D-Glucuronate + H+  (cytosol)

846. Beta-Glucuronidase
   Gama-CEHC-glucuronide + H2O ⇌ Gama-carboxyethyl-hydroxychroman + D-Glucuronate + H+  (cytosol)

847. Glucuronosyltransferase
   Gama-carboxyethyl-hydroxychroman + UDP-D-glucuronate → Gama-CEHC-glucuronide + UDP  (cytosol)

848. Choline phosphotransferase(C18:1,C18:2)
   CDPcholine + Diacylglycerol(plasmodium,C18:1,C18:2) → CMP + H+ + Phosphatidyl choline(plasmodium,C18:1,C18:2)  (cytosol)

849. Phospholipase A2(C18:1,C18:2)
   H2O + Phosphatidyl choline(plasmodium,C18:1,C18:2) → H+ + Linoleic acid (all cis C18:2) n-6 + Lysophosphatidyl choline(plasmodium,C18:1)  (cytosol)

850. Phosphatidyl cholinephospho lipaseC(C18:1,C18:2)
   H2O + Phosphatidyl choline(plasmodium,C18:1,C18:2) → Choline phosphate + Diacylglycerol(plasmodium,C18:1,C18:2) + H+  (cytosol)

851. Ethanolamine phosphotransferase(C18:1,C18:2)
   CDPethanolamine + Diacylglycerol(plasmodium,C18:1,C18:2) → CMP + H+ + Phosphatidyl ethanolamine(plasmodium,C18:1,C18:2)  (cytosol)

852. Phosphatidyl ethanolamine phospholipaseC(C18:1,C18:2)
   H2O + Phosphatidyl ethanolamine(plasmodium,C18:1,C18:2) → Diacylglycerol(plasmodium,C18:1,C18:2) + Ethanolamine phosphate + H+  (cytosol)

853. Diacylglycerolacyltransferase
   Diacylglycerol(plasmodium,C18:1,C18:2) + Linoleic coenzyme A → Coenzyme A + 1-(9Z-octadecenoyl)-2,3-di-(9Z,12Z-octadecadienoyl)-sn-glycerol  (cytosol)

854. Triacylglycerol acyl hydrolase(18:1/18:2/18:2)
   H2O + 1-(9Z-octadecenoyl)-2,3-di-(9Z,12Z-octadecadienoyl)-sn-glycerol → Diacylglycerol(plasmodium,C18:1,C18:2) + H+ + Linoleic acid (all cis C18:2) n-6  (cytosol)

855. Diacylglycerol Kinase(C18:1,C18:2)
   ATP + Diacylglycerol(plasmodium,C18:1,C18:2) → ADP + H+ + Phosphatidic acid(plasmodium,C18:1,C18:2)  (cytosol)

856. Phosphatidic acid phosphatase(C18:1,C18:2)
   H2O + Phosphatidic acid(plasmodium,C18:1,C18:2) → Diacylglycerol(plasmodium,C18:1,C18:2) + Phosphate  (cytosol)

857. Phospholipase A2(C18:1,C18:2)
   H2O + Phosphatidyl ethanolamine(plasmodium,C18:1,C18:2) → H+ + Linoleic acid (all cis C18:2) n-6 + Lysophosphatidyl ethanolamine(plasmodium,C18:1)  (cytosol)

858. Sphingomyelin synthase
   N-(octadecanoyl)-sphing-4-enine + Phosphatidyl choline(plasmodium,C16:0,C18:1) → Diacylglycerol(plasmodium,C16:0,C18:1) + N-(octadecanoyl)-sphing-4-enine-1-phosphocholine  (Golgi apparatus)

859. Sphingomyelin phosphodiesterase 3,neutral membrane(neutral sphingomyelinaseII)
   H2O + N-(octadecanoyl)-sphing-4-enine-1-phosphocholine → Choline phosphate + N-(octadecanoyl)-sphing-4-enine + H+  (Golgi apparatus)

860. Sphingomyelin synthase
   N-(octadecanoyl)-sphing-4-enine + Phosphatidyl choline(plasmodium,C16:0,C18:0) → Diacylglycerol(plasmodium,C16:0,C18:0) + N-(octadecanoyl)-sphing-4-enine-1-phosphocholine  (Golgi apparatus)

861. Sphingomyelin synthase
   N-(octadecanoyl)-sphing-4-enine + Phosphatidyl choline(plasmodium,C16:0,C16:0) → Diacylglycerol(plasmodium,C16:0,C16:0) + N-(octadecanoyl)-sphing-4-enine-1-phosphocholine  (Golgi apparatus)

862. Sphingomyelin synthase
   N-(octadecanoyl)-sphing-4-enine + Phosphatidyl choline(plasmodium,C18:1,C18:1) → Diacylglycerol(plasmodium,C18:1,C18:1) + N-(octadecanoyl)-sphing-4-enine-1-phosphocholine  (Golgi apparatus)

863. Sphingomyelin synthase
   N-(octadecanoyl)-sphing-4-enine + Phosphatidyl choline(plasmodium,C18:1,C18:2) → Diacylglycerol(plasmodium,C18:1,C18:2) + N-(octadecanoyl)-sphing-4-enine-1-phosphocholine  (Golgi apparatus)

864. Sphingomyelin synthase
   N-(octadecanoyl)-sphing-4-enine + Phosphatidyl choline(plasmodium,C18:2,C18:2) → Diacylglycerol(plasmodium,C18:2,C18:2) + N-(octadecanoyl)-sphing-4-enine-1-phosphocholine  (Golgi apparatus)

865. Sphingomyelin synthase
   N-(tetracosanoyl)-sphing-4-enine + Phosphatidyl choline(plasmodium,C16:0,C16:0) → Diacylglycerol(plasmodium,C16:0,C16:0) + N-(tetracosanoyl)-sphing-4-enine-1-phosphocholine  (Golgi apparatus)

866. Sphingomyelin phosphodiesterase 3,neutral membrane(neutral sphingomyelinaseII)
   H2O + N-(tetracosanoyl)-sphing-4-enine-1-phosphocholine → Choline phosphate + N-(tetracosanoyl)-sphing-4-enine + H+  (Golgi apparatus)

867. Sphingomyelin synthase
   N-(tetracosanoyl)-sphing-4-enine + Phosphatidyl choline(plasmodium,C16:0,C18:1) → Diacylglycerol(plasmodium,C16:0,C18:1) + N-(tetracosanoyl)-sphing-4-enine-1-phosphocholine  (Golgi apparatus)

868. Sphingomyelin synthase
   N-(tetracosanoyl)-sphing-4-enine + Phosphatidyl choline(plasmodium,C18:1,C18:1) → Diacylglycerol(plasmodium,C18:1,C18:1) + N-(tetracosanoyl)-sphing-4-enine-1-phosphocholine  (Golgi apparatus)

869. Sphingomyelin synthase
   N-(tetracosanoyl)-sphing-4-enine + Phosphatidyl choline(plasmodium,C18:1,C18:2) → Diacylglycerol(plasmodium,C18:1,C18:2) + N-(tetracosanoyl)-sphing-4-enine-1-phosphocholine  (Golgi apparatus)

870. Sphingomyelin synthase
   N-(tetracosanoyl)-sphing-4-enine + Phosphatidyl choline(plasmodium,C18:2,C18:2) → Diacylglycerol(plasmodium,C18:2,C18:2) + N-(tetracosanoyl)-sphing-4-enine-1-phosphocholine  (Golgi apparatus)

871. Sphingomyelin synthase
   N-(tetracosanoyl)-sphing-4-enine + Phosphatidyl choline(plasmodium,C16:0,C18:0) → Diacylglycerol(plasmodium,C16:0,C18:0) + N-(tetracosanoyl)-sphing-4-enine-1-phosphocholine  (Golgi apparatus)

872. 1-acylglycerol-3-phosphateO-acyl transferase 1(C18:1,C20:4)
   Lysophosphatidic acid(plasmodium,C18:1) + C20:4-CoA → Coenzyme A + Phosphatidic acid(plasmodium,C18:1,C20:4)  (cytosol)

873. SMSg 18 1 16 0 pchol 16 0 18 1
   N-(hexadecanoyl)-sphing-4-enine + Phosphatidyl choline(plasmodium,C16:0,C18:1) → Diacylglycerol(plasmodium,C16:0,C18:1) + N-(hexadecanoyl)-sphing-4-enine-1-phosphocholine  (Golgi apparatus)

874. SMPD3pfg 18 1 16 0
   H2O + N-(hexadecanoyl)-sphing-4-enine-1-phosphocholine → Choline phosphate + N-(hexadecanoyl)-sphing-4-enine + H+  (Golgi apparatus)

875. SMSg 18 1 16 0 pchol 18 1 18 2
   N-(hexadecanoyl)-sphing-4-enine + Phosphatidyl choline(plasmodium,C18:1,C18:2) → Diacylglycerol(plasmodium,C18:1,C18:2) + N-(hexadecanoyl)-sphing-4-enine-1-phosphocholine  (Golgi apparatus)

876. SMSg 18 1 16 0 pchol 18 2 18 2
   N-(hexadecanoyl)-sphing-4-enine + Phosphatidyl choline(plasmodium,C18:2,C18:2) → Diacylglycerol(plasmodium,C18:2,C18:2) + N-(hexadecanoyl)-sphing-4-enine-1-phosphocholine  (Golgi apparatus)

877. SMSg 18 1 16 0 pchol 16 0 16 0
   N-(hexadecanoyl)-sphing-4-enine + Phosphatidyl choline(plasmodium,C16:0,C16:0) → Diacylglycerol(plasmodium,C16:0,C16:0) + N-(hexadecanoyl)-sphing-4-enine-1-phosphocholine  (Golgi apparatus)

878. SMSg 18 1 16 0 pchol 16 0 18 0
   N-(hexadecanoyl)-sphing-4-enine + Phosphatidyl choline(plasmodium,C16:0,C18:0) → Diacylglycerol(plasmodium,C16:0,C18:0) + N-(hexadecanoyl)-sphing-4-enine-1-phosphocholine  (Golgi apparatus)

879. SMSg 18 1 16 0 pchol 18 1 18 1
   N-(hexadecanoyl)-sphing-4-enine + Phosphatidyl choline(plasmodium,C18:1,C18:1) → Diacylglycerol(plasmodium,C18:1,C18:1) + N-(hexadecanoyl)-sphing-4-enine-1-phosphocholine  (Golgi apparatus)

880. NADH:Ferricytochrome-B5 Oxidoreductase
   2 Ferricytochrome B5 + Nicotinamide adenine dinucleotide - reduced → 2 Ferrocytochrome B5 + H+ + Nicotinamide adenine dinucleotide  (cytosol)

881. Steroyl Coenzyme A, Hydrogen-Donor:Oxygen Oxidoreductase Polyunsaturated Fatty Acid Biosynthesis
   2 Ferrocytochrome B5 + 2 H+ + O2 + Palmitoyl-CoA (n-C16:0CoA) → 2 Ferricytochrome B5 + 2 H2O + Hexadecenoyl-CoA (n-C16:1CoA)  (cytosol)

882. Steroyl Coenzyme A, Hydrogen-Donor:Oxygen Oxidoreductase Polyunsaturated Fatty Acid Biosynthesis
   2 Ferrocytochrome B5 + 2 H+ + O2 + Stearoyl-CoA (n-C18:0CoA) → 2 Ferricytochrome B5 + 2 H2O + Octadecenoyl-CoA (n-C18:1CoA)  (cytosol)

883. 1-acylglycerol-3-phosphateO-acyl transferase1(C18:1,C18:1)
   Lysophosphatidic acid(plasmodium,C18:1) + Octadecenoyl-CoA (n-C18:1CoA) → Coenzyme A + Phosphatidic acid(plasmodium,C18:1,C18:1)  (cytosol)

884. Glycerol-3-phosphateacyltransferase(C18:1)
   Glycerol 3-phosphate + Octadecenoyl-CoA (n-C18:1CoA) → Lysophosphatidic acid(plasmodium,C18:1) + Coenzyme A  (cytosol)

885. 1-acylglycerol-3-phosphateO-acyl transferase1(C18:1,C18:2)
   Lysophosphatidic acid(plasmodium,C18:1) + Linoleic coenzyme A → Coenzyme A + Phosphatidic acid(plasmodium,C18:1,C18:2)  (cytosol)